Path2Models BMID000000141270: Histidine metabolism
Organism: Caulobacter crescentus (strain NA1000 / CB15N)
20 reactions and 41 genes.
The model assigns no subsystems; reactions are grouped by the KEGG pathway of their KEGG reaction, so a group may be only a fragment of its pathway. Arrows are two-way because the pipeline did not curate directions.

1. 4-imidazolone-5-propanoate amidohydrolase (MNXR55662_i), EC 3.5.2.7
   H(+) + H2O + 4-Imidazolone-5-propanoate <-> H(+) + N-formimidoyl-L-glutamate(1-)  (intracellular)
   Genes: CCNA_01011 or MetaCyc_CCNA_01011_MONOMER
   KEGG R02288

2. N-Formimino-L-glutamate formiminohydrolase (MNXR33152_i), EC 3.5.3.8
   H2O + N-formimidoyl-L-glutamate(1-) <-> formamide + L-glutamate  (intracellular)
   Genes: CCNA_01009
   KEGG R02285

3. 5-Amino-2-oxopentanoate:2-oxoglutarate aminotransferase (MNXR31722_i), EC 2.6.1.9
   3-(imidazol-4-yl)-2-oxopropyl phosphate(2-) + L-glutamate <-> L-histidinol phosphate(1-) + 2-oxoglutarate  (intracellular)
   Genes: CCNA_01124 or CCNA_02306 or CCNA_02617 or MetaCyc_CCNA_01124_MONOMER or MetaCyc_CCNA_02306_MONOMER or MetaCyc_CCNA_02617_MONOMER
   KEGG R03243

4. L-Histidinol-phosphate phosphohydrolase (MNXR2969_i), EC 3.1.3.15
   L-histidinol(1+) + phosphate <-> L-histidinol phosphate(1-) + H2O  (intracellular)
   Genes: MetaCyc_CCNA_03731_MONOMER
   KEGG R03013

5. R04558 (MNXR31741_i), EC 2.4.2.-, 4.1.3.-
   H(+) + D-erythro-1-(imidazol-4-yl)glycerol 3-phosphate(2-) + 5-amino-1-(5-phospho-D-ribosyl)imidazole-4-carboxamide(2-) + L-glutamate <-> 5-[(5-phospho-1-deoxy-D-ribulos-1-ylimino)methylamino]-1-(5-phospho-D-ribosyl)imidazole-4-carboxamide + L-glutamine zwitterion  (intracellular)
   Genes: CCNA_03853 or CCNA_03851 or MetaCyc_CCNA_03851_MONOMER or MetaCyc_CCNA_03853_MONOMER
   KEGG R04558

6. N-(5'-Phospho-D-ribosylformimino)-5-amino-1- (5''-phospho-D-ribosyl)-4-imidazolecarboxamide ketol-isomerase (MNXR4439_i), EC 5.3.1.16
   1-(5-phospho-D-ribosyl)-5-[(5-phospho-D-ribosylamino)methylideneamino]imidazole-4-carboxamide(4-) <-> 5-[(5-phospho-1-deoxy-D-ribulos-1-ylimino)methylamino]-1-(5-phospho-D-ribosyl)imidazole-4-carboxamide  (intracellular)
   Genes: CCNA_03852 or MetaCyc_CCNA_03852_MONOMER
   KEGG R04640

7. 5-Formiminotetrahydrofolate:L-glutamate N-formiminotransferase (MNXR32839_i), EC 2.1.2.5, 4.3.1.4
   L-glutamate + 5-formimidoyltetrahydrofolate(2-) <-> N-formimidoyl-L-glutamate(1-) + (6S)-5,6,7,8-tetrahydrofolate  (intracellular)
   Genes: CCNA_01009
   KEGG R02287

8. N-Formimino-L-glutamate iminohydrolase (MNXR2274_i), EC 3.5.3.13
   H2O + N-formimidoyl-L-glutamate(1-) <-> N-formyl-L-glutamate(2-) + NH4(+)  (intracellular)
   KEGG R02286

9. N-Formyl-L-glutamate amidohydrolase (MNXR31971_i), EC 3.5.1.68
   formate + L-glutamate <-> N-formyl-L-glutamate(2-) + H2O  (intracellular)
   Genes: MetaCyc_CCNA_00780_MONOMER or MetaCyc_CCNA_01009_MONOMER
   KEGG R00525

10. L-histidine ammonia-lyase (urocanate-forming) (MNXR2963_i), EC 4.3.1.3
   NH4(+) + trans-urocanate <-> L-histidine zwitterion  (intracellular)
   Genes: CCNA_01010 or MetaCyc_CCNA_01010_MONOMER
   KEGG R01168

11. L-histidinal:NAD+ oxidoreductase (MNXR59227_i), EC 1.1.1.23
   H2O + L-histidinal + NAD(+) <-> 2 H(+) + NADH(2-) + L-histidine zwitterion  (intracellular)
   Genes: CCNA_02431 or MetaCyc_CCNA_02431_MONOMER
   KEGG R01163

12. S-adenosyl-L-methionine:L-histidine N-methyltransferase (MNXR790_i), EC 2.1.1.-
   H(+) + S-adenosyl-L-homocysteine + N(pros)-methyl-L-histidine <-> L-histidine zwitterion + S-adenosyl-L-methionine  (intracellular)
   Genes: CCNA_02399
   KEGG R01159

13. Imidazole acetaldehyde:NAD+ oxidoreductase (MNXR3098_i), EC 1.2.1.3
   2 H(+) + NADH(2-) + imidazole-4-acetate <-> imidazole-4-acetaldehyde + H2O + NAD(+)  (intracellular)
   Genes: CCNA_00424 or xylA or CCNA_01274 or CCNA_03695
   KEGG R04065

14. L-Histidinol:NAD+ oxidoreductase (MNXR58251_i), EC 1.1.1.23
   H(+) + NADH(2-) + L-histidinal <-> L-histidinol(1+) + NAD(+)  (intracellular)
   Genes: CCNA_02431 or MetaCyc_CCNA_02431_MONOMER
   KEGG R03012

15. N-Methylhistamine:oxygen oxidoreductase (deaminating) (copper-containing) (MNXR3522_i), EC 1.4.3.4
   H2O + N(tele)-methylhistaminium + dioxygen <-> NH4(+) + hydrogen peroxide + 1-methylimidazole-4-acetaldehyde  (intracellular)
   Genes: CCNA_01145 or CCNA_02883
   KEGG R04674

16. 4,5-Dihydro-4-oxo-5-imidazolepropanoate hydro-lyase (MNXR56038_i), EC 4.2.1.49
   H(+) + 4-Imidazolone-5-propanoate <-> H(+) + H2O + trans-urocanate  (intracellular)
   Genes: CCNA_01008 or MetaCyc_CCNA_01008_MONOMER
   KEGG R02914

17. 1-(5-phospho-D-ribosyl)-ATP:diphosphate phospho-alpha-D-ribosyl-transferase (MNXR55088_i), EC 2.4.2.17
   ATP + 5-phosphoribosyl diphosphate <-> diphosphate(3-) + 1-(5-phospho-D-ribosyl)-ATP  (intracellular)
   Genes: CCNA_03626 or CCNA_03627 or MetaCyc_CCNA_03627_MONOMER or MetaCyc_CCNA_03626_MONOMER
   KEGG R01071

18. Phosphoribosyl-ATP pyrophosphohydrolase (MNXR4426_i), EC 3.6.1.31
   H(+) + diphosphate(3-) + 1-(5-phosphoribosyl)-5'-AMP <-> 1-(5-phospho-D-ribosyl)-ATP + H2O  (intracellular)
   Genes: CCNA_03854 or MetaCyc_CCNA_03854_MONOMER
   KEGG R04035

19. D-erythro-1-(Imidazol-4-yl)glycerol 3-phosphate hydro-lyase (MNXR3090_i), EC 4.2.1.19
   3-(imidazol-4-yl)-2-oxopropyl phosphate(2-) + H2O <-> D-erythro-1-(imidazol-4-yl)glycerol 3-phosphate(2-)  (intracellular)
   Genes: CCNA_03850 or MetaCyc_CCNA_03850_MONOMER
   KEGG R03457

20. 1-(5-phospho-D-ribosyl)-AMP 1,6-hydrolase (MNXR4424_i), EC 3.5.4.19
   1-(5-phospho-D-ribosyl)-5-[(5-phospho-D-ribosylamino)methylideneamino]imidazole-4-carboxamide(4-) <-> 1-(5-phosphoribosyl)-5'-AMP + H2O  (intracellular)
   Genes: CCNA_00489 or MetaCyc_CCNA_00489_MONOMER
   KEGG R04037

Genes: CCNA_01009, CCNA_01011, MetaCyc_CCNA_01011_MONOMER, CCNA_01008, MetaCyc_CCNA_01008_MONOMER, CCNA_01010, MetaCyc_CCNA_01010_MONOMER, CCNA_00424, xylA, CCNA_01274, CCNA_03695, CCNA_01145, CCNA_02883, CCNA_03626, CCNA_03627, MetaCyc_CCNA_03627_MONOMER, MetaCyc_CCNA_03626_MONOMER, CCNA_02431, MetaCyc_CCNA_02431_MONOMER, CCNA_01124, CCNA_02306, CCNA_02617, MetaCyc_CCNA_01124_MONOMER, MetaCyc_CCNA_02306_MONOMER, MetaCyc_CCNA_02617_MONOMER, CCNA_03850, MetaCyc_CCNA_03850_MONOMER, CCNA_03852, MetaCyc_CCNA_03852_MONOMER, CCNA_00489, MetaCyc_CCNA_00489_MONOMER, CCNA_03854, MetaCyc_CCNA_03854_MONOMER, CCNA_03853, CCNA_03851, MetaCyc_CCNA_03851_MONOMER, MetaCyc_CCNA_03853_MONOMER, CCNA_02399, MetaCyc_CCNA_03731_MONOMER, MetaCyc_CCNA_00780_MONOMER, MetaCyc_CCNA_01009_MONOMER